L-glutamine degradation I in an organism or community that the file does not name
Subsystem of akk_GCF_018847135.1 (Zhangjyfree/fast-mic-manuscript), a genome-scale metabolic model of an organism or community that the file does not name. It holds 4 reactions and 1 gene.

1. L-Glutamine amidohydrolase (rxn00189_c0), EC 3.5.1.38, 3.5.1.2
   H2O + L-Glutamine -> NH3 + L-Glutamate  (cytosol)
   Genes: NZ_CP072025_1_44
   KEGG R00256; MetaNetX MNXR100030

2. L-Asparagine amidohydrolase (rxn00342_c0), EC 3.5.1.38, 3.5.1.2
   H2O + L-Asparagine -> NH3 + L-Aspartate  (cytosol)
   Genes: NZ_CP072025_1_44
   KEGG R00485; MetaNetX MNXR96056

3. L-Aspartate ammonia-lyase (rxn00347_c0), EC 3.5.1.38, 3.5.1.2
   L-Aspartate -> NH3 + Fumarate  (cytosol)
   Genes: NZ_CP072025_1_44
   KEGG R00490; MetaNetX MNXR96099

4. D-Glutamine amidohydrolase (rxn01153_c0), EC 3.5.1.38, 3.5.1.2
   H2O + D-Glutamine -> NH3 + D-Glutamate  (cytosol)
   Genes: NZ_CP072025_1_44
   KEGG R01579; MetaNetX MNXR107063